Pathway: Metabolic pathways - Lignipirellula cremea (part 7 of 7)
KEGG pathway lcre01100
Organism: Lignipirellula cremea (Prokaryotes > Bacteria > Planctomycetota > Lignipirellula)
Derived from the reference map by orthology, which does not show that the pathway is active here.

Further reactions:
- D-Tagatose 6-phosphate <=> D-Tagatose 1,6-bisphosphate. UTP + D-Tagatose 6-phosphate <=> UDP + D-Tagatose 1,6-bisphosphate (R03238, EC 2.7.1.11). Catalysed by 6-phosphofructokinase 1: pfkA_3.
- D-Tagatose 6-phosphate <=> D-Tagatose 1,6-bisphosphate. ITP + D-Tagatose 6-phosphate <=> IDP + D-Tagatose 1,6-bisphosphate (R03239, EC 2.7.1.11). Catalysed by 6-phosphofructokinase 1: pfkA_3.
- myo-Inositol 4-phosphate <=> myo-Inositol. myo-Inositol 4-phosphate + H2O <=> myo-Inositol + Orthophosphate (R01186, EC 3.1.3.25). Catalysed by myo-inositol-1(or 4)-monophosphatase: suhB_1, suhB_2.
- Agmatine <=> N-Carbamoylputrescine. Agmatine + H2O <=> N-Carbamoylputrescine + Ammonia (R01416, EC 3.5.3.12). Catalysed by agmatine deiminase: aguA (Pla8534_60810).
- N-Carbamoylputrescine <=> Putrescine. N-Carbamoylputrescine + H2O <=> Putrescine + CO2 + Ammonia (R01152, EC 3.5.1.53). Catalysed by N-carbamoylputrescine amidase: Pla8534_60820.
- 4-Aminobutyraldehyde <=> 4-Aminobutanoate. 4-Aminobutyraldehyde + NADP+ + H2O <=> 4-Aminobutanoate + NADPH + H+ (R01986, EC 1.2.1.3). Catalysed by aldehyde dehydrogenase (NAD+): betB.
- 4-Aminobutyraldehyde <=> 4-Aminobutanoate. 4-Aminobutyraldehyde + NAD+ + H2O <=> 4-Aminobutanoate + NADH + H+ (R02549, EC 1.2.1.3). Catalysed by aldehyde dehydrogenase (NAD+): betB.
- Creatinine <=> Creatine. Creatinine + H2O <=> Creatine (R01884, EC 3.5.2.10). Catalysed by creatinine amidohydrolase: crnA_1 (Pla8534_30870), crnA_2 (Pla8534_48980), crnA_3 (Pla8534_57080).
- Creatinine <=> N-Methylhydantoin. Creatinine + H2O <=> N-Methylhydantoin + Ammonia (R02922, EC 3.5.4.21). Catalysed by cytosine/creatinine deaminase: tadA_3.
- L-Glutamate 5-semialdehyde <=> L-Glutamate. L-Glutamate 5-semialdehyde + NAD+ + H2O <=> L-Glutamate + NADH + H+ (R00245, EC 1.2.1.88). Catalysed by RHH-type transcriptional regulator, proline utilization regulon repressor / proline dehydrogenase / delta 1-pyrroline-5-carboxylate dehydrogenase: putA.
- 3'-Phosphoadenylyl sulfate <=> Adenylyl sulfate. 3'-Phosphoadenylyl sulfate + H2O <=> Adenylyl sulfate + Orthophosphate (R00508, EC 3.1.3.7). Catalysed by bifunctional oligoribonuclease and PAP phosphatase NrnA: Pla8534_51240.
- Parapyruvate <=> Pyruvate. Parapyruvate <=> 2 Pyruvate (R00008, EC 4.1.3.17). Catalysed by 4-hydroxy-4-methyl-2-oxoglutarate aldolase: proA_2 (Pla8534_35630).
- sn-Glycerol 3-phosphate <=> Glycerol. ATP + Glycerol <=> ADP + sn-Glycerol 3-phosphate (R00847, EC 2.7.1.30). Catalysed by glycerol kinase: glpK (Pla8534_34030).
- sn-Glycerol 3-phosphate <=> Glycerone phosphate. sn-Glycerol 3-phosphate + FAD <=> Glycerone phosphate + FADH2 (R00848, EC 1.1.5.3). Catalysed by glycerol-3-phosphate dehydrogenase: glpD (Pla8534_57810).
- N-Acetyl-D-glucosamine 6-phosphate <=> D-Glucosamine 6-phosphate. N-Acetyl-D-glucosamine 6-phosphate + H2O <=> D-Glucosamine 6-phosphate + Acetate (R02059, EC 3.5.1.25). Catalysed by N-acetylglucosamine-6-phosphate deacetylase: nagA (Pla8534_56040).
- 3-(Methylthio)propanoate <=> 1,2-Dihydroxy-5-(methylthio)pent-1-en-3-one. 1,2-Dihydroxy-5-(methylthio)pent-1-en-3-one + Oxygen <=> 3-(Methylthio)propanoate + Formate + CO (R07363, EC 1.13.11.53). Catalysed by 1,2-dihydroxy-3-keto-5-methylthiopentene dioxygenase: mtnD.
- Pectate <=> 4-(4-Deoxy-alpha-D-gluc-4-enuronosyl)-D-galacturonate. Pectate <=> 4-(4-Deoxy-alpha-D-gluc-4-enuronosyl)-D-galacturonate + Pectate (R02361, EC 4.2.2.2). Catalysed by pectate lyase: pelA (Pla8534_47530).
- 4-Deoxy-L-threo-hex-4-enopyranuronate <=> 5-Dehydro-4-deoxy-D-glucuronate (R13196, EC 4.2.99.25). Catalysed by unsaturated pyranuronate lyase: Pla8534_45960.
- CDP-diacylglycerol <=> Phosphatidylglycerophosphate. CDP-diacylglycerol + sn-Glycerol 3-phosphate <=> CMP + Phosphatidylglycerophosphate (R01801, EC 2.7.8.5). Catalysed by CDP-diacylglycerol---glycerol-3-phosphate 3-phosphatidyltransferase: pgsA_2 (Pla8534_63520).
- CDP-diacylglycerol + Phosphatidylglycerol <=> Cardiolipin. Phosphatidylglycerol + CDP-diacylglycerol <=> Cardiolipin + CMP (R02030, EC 2.7.8.41). Catalysed by cardiolipin synthase (CMP-forming): pgsA_1 (Pla8534_41340).
- Cardiolipin <=> Phosphatidylglycerol. 2 Phosphatidylglycerol <=> Cardiolipin + Glycerol (R07390, EC 2.7.8.-). Catalysed by cardiolipin synthase A/B: cls (Pla8534_38280).
- D-Glucose 6-phosphate <=> D-Glucose. ATP + D-Glucose <=> ADP + D-Glucose 6-phosphate (R00299, EC 2.7.1.2). Catalysed by glucokinase: glcK_1, glcK_2, glkA.
- D-Glucose 6-phosphate <=> D-Fructose 6-phosphate (R00771, EC 5.3.1.9). Catalysed by glucose-6-phosphate isomerase: pgi.
- D-Glucose 6-phosphate <=> 1D-myo-Inositol 3-phosphate (R07324, EC 5.5.1.4). Catalysed by myo-inositol-1-phosphate synthase: ino1 (Pla8534_06140).
- Glutathione <=> Cys-Gly. Glutathione + H2O <=> Cys-Gly + L-Glutamate (R00494, EC 3.4.19.13). Catalysed by gamma-glutamyltranspeptidase / glutathione hydrolase: ggt (Pla8534_21280), ywrD (Pla8534_27390).
- Cys-Gly <=> Glycine + L-Cysteine. Cys-Gly + H2O <=> L-Cysteine + Glycine (R00899, EC 3.4.11.1, 3.4.11.2). Catalysed by leucyl aminopeptidase: pepA (Pla8534_28920); aminopeptidase N: pepN_1 (Pla8534_63310), pepN_2 (Pla8534_69160).
- Glutathione <=> (5-L-Glutamyl)-L-amino acid. Glutathione + L-Amino acid <=> Cys-Gly + (5-L-Glutamyl)-L-amino acid (R01262, EC 2.3.2.2). Catalysed by gamma-glutamyltranspeptidase / glutathione hydrolase: ggt, ywrD.
- Glutathione <=> R-S-Glutathione. RX + Glutathione <=> Halide + R-S-Glutathione (R03522, EC 2.5.1.18). Catalysed by glutathione S-transferase: Pla8534_29720.
- R-S-Glutathione <=> R-S-Cysteinylglycine. R-S-Glutathione + H2O <=> R-S-Cysteinylglycine + L-Glutamate (R03916, EC 2.3.2.2). Catalysed by gamma-glutamyltranspeptidase / glutathione hydrolase: ggt, ywrD.
- R-S-Cysteinylglycine <=> S-Substituted L-cysteine. R-S-Cysteinylglycine + H2O <=> S-Substituted L-cysteine + Glycine (R04951, EC 3.4.11.1, 3.4.11.2). Catalysed by leucyl aminopeptidase: pepA; aminopeptidase N: pepN_1, pepN_2.
- Glutathione disulfide <=> Glutathione. Hydrogen peroxide + 2 Glutathione <=> Glutathione disulfide + 2 H2O (R00274, EC 1.11.1.9). Catalysed by glutathione peroxidase: gpx1 (Pla8534_37340).
- L-Fuculose 1-phosphate <=> Glycerone phosphate. L-Fuculose 1-phosphate <=> Glycerone phosphate + (S)-Lactaldehyde (R02262, EC 4.1.2.17). Catalysed by L-fuculose-phosphate aldolase: mtnB_1, fucA.
- L-Fucono-1,5-lactone <=> L-Fuconate. L-Fucono-1,5-lactone + H2O <=> L-Fuconate (R10689, EC 3.1.1.120). Catalysed by L-fucono-1,5-lactonase: Pla8534_12820, Pla8534_63030, Pla8534_66190.
- (R)-Malate <=> Pyruvate. (R)-Malate + NAD+ <=> Pyruvate + CO2 + NADH + H+ (R00215, EC 1.1.1.83). Catalysed by tartrate dehydrogenase/decarboxylase / D-malate dehydrogenase: dmlA (Pla8534_57540).
- 4-Carboxy-4-hydroxy-2-oxoadipate <=> Oxaloacetate. 4-Carboxy-4-hydroxy-2-oxoadipate <=> Oxaloacetate + Pyruvate (R00350, EC 4.1.3.17). Catalysed by 4-hydroxy-4-methyl-2-oxoglutarate aldolase: proA_2.
- 4-Hydroxy-2-oxoglutarate <=> Glyoxylate. 4-Hydroxy-2-oxoglutarate <=> Pyruvate + Glyoxylate (R00470, EC 4.1.3.16, 4.1.3.42). Catalysed by 2-dehydro-3-deoxyphosphogluconate aldolase / (4S)-4-hydroxy-2-oxoglutarate aldolase: kdgA; 4-hydroxy-2-oxoglutarate aldolase: dapA_3.
- L-Asparagine <=> L-Aspartate. L-Asparagine + H2O <=> L-Aspartate + Ammonia (R00485, EC 3.5.1.1). Catalysed by L-asparaginase / beta-aspartyl-peptidase: iaaA (Pla8534_35010).
- Nitrile <=> Ammonia. Nitrile + 2 H2O <=> Carboxylate + Ammonia (R00540, EC 3.5.5.1). Catalysed by nitrilase: Pla8534_53440.
- L-Asparagine <=> L-Aspartate. ATP + L-Aspartate + L-Glutamine + H2O <=> AMP + Diphosphate + L-Asparagine + L-Glutamate (R00578, EC 6.3.5.4). Catalysed by asparagine synthase (glutamine-hydrolysing): asnB_1 (Pla8534_15970), asnB_2 (Pla8534_20710).
- ITP <=> IMP. ITP + H2O <=> IMP + Diphosphate (R00720, EC 3.6.1.66). Catalysed by XTP/dITP diphosphohydrolase: Pla8534_64160.
- ITP <=> IDP. ATP + IDP <=> ADP + ITP (R00722, EC 2.7.4.6). Catalysed by nucleoside-diphosphate kinase: ndk.
- Ethanol <=> Acetaldehyde. Ethanol + NADP+ <=> Acetaldehyde + NADPH + H+ (R00746, EC 1.1.1.2). Catalysed by alcohol/geraniol dehydrogenase (NADP+): ahr (Pla8534_14770).
- P1,P4-Bis(5'-uridyl) tetraphosphate <=> UTP. P1,P4-Bis(5'-uridyl) tetraphosphate + H2O <=> UTP + UMP (R00969, EC 3.6.1.17). Catalysed by bis(5'-nucleosidyl)-tetraphosphatase: Pla8534_20440.
- Dolichyl phosphate D-mannose <=> GDP-mannose + Dolichyl phosphate. GDP-mannose + Dolichyl phosphate <=> GDP + Dolichyl phosphate D-mannose (R01009, EC 2.4.1.83). Catalysed by dolichol-phosphate mannosyltransferase: Pla8534_07860, Pla8534_33710.
- ADP-ribose <=> D-Ribose 5-phosphate. ADP-ribose + H2O <=> AMP + D-Ribose 5-phosphate (R01054, EC 3.6.1.13, 3.6.1.-). Catalysed by ADP-ribose diphosphatase: nudF_1 (Pla8534_07940), nudF_2 (Pla8534_71590).
- P1,P4-Bis(5'-guanosyl) tetraphosphate <=> GTP. P1,P4-Bis(5'-guanosyl) tetraphosphate + H2O <=> GTP + GMP (R01232, EC 3.6.1.17). Catalysed by bis(5'-nucleosidyl)-tetraphosphatase: Pla8534_20440.
- O-Acetyl-L-homoserine <=> L-Homocysteine. O-Acetyl-L-homoserine + Hydrogen sulfide <=> L-Homocysteine + Acetate (R01287, EC 2.5.1.49). Catalysed by O-acetylhomoserine (thiol)-lyase: mdeA_1.
- Acyl-[acyl-carrier protein] <=> trans-2,3-Dehydroacyl-[acyl-carrier protein]. Acyl-[acyl-carrier protein] + NADP+ <=> trans-2,3-Dehydroacyl-[acyl-carrier protein] + NADPH + H+ (R01404, EC 1.3.1.10, 1.3.1.104). Catalysed by enoyl-[acyl-carrier protein] reductase I: fabI_1, fabI_2; enoyl-[acyl-carrier protein] reductase III: fabL_1.
- 5-Methylcytosine <=> Thymine. 5-Methylcytosine + H2O <=> Thymine + Ammonia (R01411, EC 3.5.4.1). Catalysed by cytosine/creatinine deaminase: tadA_3.
- D-Xylonate <=> 2-Dehydro-3-deoxy-D-xylonate. D-Xylonate <=> 2-Dehydro-3-deoxy-D-xylonate + H2O (R02429, EC 4.2.1.82). Catalysed by xylonate dehydratase: ilvD_2 (Pla8534_71730).
- 2-Dehydro-3-deoxy-D-xylonate <=> Pyruvate. 2-Dehydro-3-deoxy-D-xylonate <=> Pyruvate + Glycolaldehyde (R01782, EC 4.1.2.28). Catalysed by 2-dehydro-3-deoxy-D-pentonate aldolase: yagE_1 (Pla8534_54150).
- 2-Dehydro-3-deoxy-D-xylonate <=> 2,5-Dioxopentanoate. 2-Dehydro-3-deoxy-D-xylonate <=> 2,5-Dioxopentanoate + H2O (R09186, EC 4.2.1.141). Catalysed by 2-dehydro-3-deoxy-D-arabinonate dehydratase: Pla8534_61440.
- D-Xylose <=> D-Xylulose (R01432, EC 5.3.1.5). Catalysed by xylose isomerase: xylA.
- Cob(I)alamin <=> Cobamide coenzyme. ATP + Cob(I)alamin <=> Triphosphate + Cobamide coenzyme (R01492, EC 2.5.1.17). Catalysed by cob(I)alamin adenosyltransferase: yvqK.
- Deoxycytidine <=> dCMP. dCMP + H2O <=> Deoxycytidine + Orthophosphate (R01664, EC 3.1.3.5, 3.1.3.-). Catalysed by 5'-nucleotidase: yutF; 5'/3'-nucleotidase: surE_1, surE_2; pyrimidine 5'-nucleotidase: yjjG.
- Pyridoxal <=> Pyridoxine. Pyridoxine + NADP+ <=> Pyridoxal + NADPH + H+ (R01708, EC 1.1.1.65). Catalysed by pyridoxine 4-dehydrogenase: ydbC (Pla8534_39700).
- (R)-S-Lactoylglutathione <=> (R)-Lactate. (R)-S-Lactoylglutathione + H2O <=> Glutathione + (R)-Lactate (R01736, EC 3.1.2.6). Catalysed by hydroxyacylglutathione hydrolase: Pla8534_30510.
- O-Acetyl-L-homoserine <=> L-Homocysteine. O-Acetyl-L-homoserine + Thiosulfate + Thioredoxin + H+ <=> L-Homocysteine + Sulfite + Thioredoxin disulfide + Acetate (R02026). Catalysed by cystathionine gamma-synthase: mdeA_2; O-acetylhomoserine (thiol)-lyase: mdeA_1.
- Imidazole-4-acetaldehyde <=> Imidazole-4-acetate. Imidazole-4-acetaldehyde + NAD+ + H2O <=> Imidazole-4-acetate + NADH + H+ (R04065, EC 1.2.1.3). Catalysed by aldehyde dehydrogenase (NAD+): betB.
- Nicotinamide-beta-riboside <=> Nicotinamide. Nicotinamide-beta-riboside + Orthophosphate <=> Nicotinamide + alpha-D-Ribose 1-phosphate (R02294, EC 2.4.2.1). Catalysed by purine-nucleoside phosphorylase: punA_1, punA_2.
- Nicotinamide-beta-riboside <=> Nicotinamide D-ribonucleotide. Nicotinamide D-ribonucleotide + H2O <=> Nicotinamide-beta-riboside + Orthophosphate (R02323, EC 3.1.3.5). Catalysed by 5'-nucleotidase: yutF; 5'/3'-nucleotidase: surE_1, surE_2.
- Nicotinamide D-ribonucleotide <=> NAD+. ATP + Nicotinamide D-ribonucleotide <=> Diphosphate + NAD+ (R00137, EC 2.7.7.18). Catalysed by nicotinate-nucleotide adenylyltransferase: nadD_2.
- Nicotinamide D-ribonucleotide <=> Nicotinate D-ribonucleotide. Nicotinamide D-ribonucleotide + H2O <=> Nicotinate D-ribonucleotide + Ammonia (R02322, EC 3.5.1.42). Catalysed by nicotinamide-nucleotide amidase: pncC (Pla8534_69960).
- L-Rhamnulose <=> L-Rhamnulose 1-phosphate. ATP + L-Rhamnulose <=> ADP + L-Rhamnulose 1-phosphate (R03014, EC 2.7.1.5). Catalysed by rhamnulokinase: rhaB.
- Deoxyuridine <=> dUMP. dUMP + H2O <=> Deoxyuridine + Orthophosphate (R02102, EC 3.1.3.5, 3.1.3.-). Catalysed by 5'-nucleotidase: yutF; 5'/3'-nucleotidase: surE_1, surE_2; pyrimidine 5'-nucleotidase: yjjG.
- Deoxyuridine <=> Uracil. Deoxyuridine + Orthophosphate <=> Uracil + 2-Deoxy-D-ribose 1-phosphate (R02484, EC 2.4.2.1). Catalysed by purine-nucleoside phosphorylase: punA_1, punA_2.
- beta-D-Fructose 6-phosphate <=> alpha-D-Glucose 6-phosphate. alpha-D-Glucose 6-phosphate <=> beta-D-Fructose 6-phosphate (R02740, EC 5.3.1.9). Catalysed by glucose-6-phosphate isomerase: pgi.
- 2-Deoxy-D-ribose 5-phosphate <=> D-Glyceraldehyde 3-phosphate. 2-Deoxy-D-ribose 5-phosphate <=> D-Glyceraldehyde 3-phosphate + Acetaldehyde (R01066, EC 4.1.2.4). Catalysed by deoxyribose-phosphate aldolase: deoC2 (Pla8534_71110).
- 3-Oxoacyl-[acyl-carrier protein] <=> (3R)-3-Hydroxyacyl-[acyl-carrier protein]. (3R)-3-Hydroxyacyl-[acyl-carrier protein] + NADP+ <=> 3-Oxoacyl-[acyl-carrier protein] + NADPH + H+ (R02767, EC 1.1.1.100). Catalysed by 3-oxoacyl-[acyl-carrier protein] reductase: fabG_1, fabG_4, fabG_7, fabG_11, gdhI_2.
- (3R)-3-Hydroxyacyl-[acyl-carrier protein] <=> trans-2,3-Dehydroacyl-[acyl-carrier protein]. (3R)-3-Hydroxyacyl-[acyl-carrier protein] <=> trans-2,3-Dehydroacyl-[acyl-carrier protein] + H2O (R10208, EC 4.2.1.59). Catalysed by 3-hydroxyacyl-[acyl-carrier-protein] dehydratase: fabZ_1, fabZ_2, fabZ_3, fabZ_4.
- UDP-N-acetylmuramoyl-L-alanyl-gamma-D-glutamyl-L-lysine <=> UDPMurNAc(oyl-L-Ala-D-gamma-Glu-L-Lys-D-Ala-D-Ala). ATP + UDP-N-acetylmuramoyl-L-alanyl-gamma-D-glutamyl-L-lysine + D-Alanyl-D-alanine <=> ADP + Orthophosphate + UDPMurNAc(oyl-L-Ala-D-gamma-Glu-L-Lys-D-Ala-D-Ala) (R04573, EC 6.3.2.10). Catalysed by UDP-N-acetylmuramoyl-tripeptide--D-alanyl-D-alanine ligase: murF.
- P1,P4-Bis(5'-xanthosyl) tetraphosphate <=> XTP. P1,P4-Bis(5'-xanthosyl) tetraphosphate + H2O <=> XTP + Xanthosine 5'-phosphate (R02805, EC 3.6.1.17). Catalysed by bis(5'-nucleosidyl)-tetraphosphatase: Pla8534_20440.
- XTP <=> Xanthosine 5'-phosphate. XTP + H2O <=> Xanthosine 5'-phosphate + Diphosphate (R02720, EC 3.6.1.66). Catalysed by XTP/dITP diphosphohydrolase: Pla8534_64160.
- Pantetheine <=> Pantetheine 4'-phosphate. ATP + Pantetheine <=> ADP + Pantetheine 4'-phosphate (R02971, EC 2.7.1.33). Catalysed by type III pantothenate kinase: coaX.
- 3-Mercaptolactate <=> Mercaptopyruvate. 3-Mercaptolactate + NAD+ <=> Mercaptopyruvate + NADH + H+ (R03104, EC 1.1.1.27). Catalysed by L-lactate dehydrogenase: ldhB, ldh.
- O-Acetyl-L-homoserine <=> L-Cystathionine. O-Acetyl-L-homoserine + L-Cysteine <=> L-Cystathionine + Acetate (R03217, EC 2.5.1.48). Catalysed by cystathionine gamma-synthase: mdeA_2.
- 4-Trimethylammoniobutanal <=> 4-Trimethylammoniobutanoate. 4-Trimethylammoniobutanal + NAD+ + H2O <=> 4-Trimethylammoniobutanoate + NADH + H+ (R03283, EC 1.2.1.3). Catalysed by aldehyde dehydrogenase (NAD+): betB.
- 3-Carboxy-cis,cis-muconate <=> 3,4-Dihydroxybenzoate. 3,4-Dihydroxybenzoate + Oxygen <=> 3-Carboxy-cis,cis-muconate (R01631, EC 1.13.11.3). Catalysed by protocatechuate 3,4-dioxygenase, beta subunit: pcaH (Pla8534_56780).
- 2-Carboxy-2,5-dihydro-5-oxofuran-2-acetate <=> 2-Oxo-2,3-dihydrofuran-5-acetate. 2-Carboxy-2,5-dihydro-5-oxofuran-2-acetate <=> 2-Oxo-2,3-dihydrofuran-5-acetate + CO2 (R03470, EC 4.1.1.44). Catalysed by 4-carboxymuconolactone decarboxylase: Pla8534_23650.
- 2',3'-Cyclic AMP <=> 3'-AMP. 2',3'-Cyclic AMP + H2O <=> 3'-AMP (R03537, EC 3.1.4.16). Catalysed by 2',3'-cyclic-nucleotide 2'-phosphodiesterase: Pla8534_24000.
- 3'-AMP <=> Adenosine. 3'-AMP + H2O <=> Adenosine + Orthophosphate (R01562, EC 3.1.3.6). Catalysed by 5'/3'-nucleotidase: surE_1, surE_2.
- 2',3'-Cyclic UMP <=> 3'-UMP. 2',3'-Cyclic UMP + H2O <=> 3'-UMP (R03538, EC 3.1.4.16). Catalysed by 2',3'-cyclic-nucleotide 2'-phosphodiesterase: Pla8534_24000.
- 3'-UMP <=> Uridine. 3'-UMP + H2O <=> Uridine + Orthophosphate (R01877, EC 3.1.3.6). Catalysed by 5'/3'-nucleotidase: surE_1, surE_2.
- Carbamate <=> Carbamoyl phosphate. ATP + Carbamate <=> ADP + Carbamoyl phosphate (R01395, EC 6.3.5.5). Catalysed by carbamoyl-phosphate synthase large subunit: carB; carbamoyl-phosphate synthase small subunit: carA.
- L-Selenocysteine <=> L-Alanine + Hydrogen selenide. L-Selenocysteine + Reduced acceptor <=> Hydrogen selenide + L-Alanine + Acceptor (R03599, EC 4.4.1.16). Catalysed by cysteine desulfurase / selenocysteine lyase: csd_2 (Pla8534_38130), csd_3 (Pla8534_39820).
- Hydrogen selenide <=> Selenophosphoric acid. ATP + Hydrogen selenide + H2O <=> AMP + Selenophosphoric acid + Orthophosphate (R03595, EC 2.7.9.3). Catalysed by selenide, water dikinase: selD (Pla8534_58390).
- Selenophosphoric acid <=> L-Selenocysteinyl-tRNA(Sec). L-Seryl-tRNA(Sec) + Selenophosphoric acid <=> L-Selenocysteinyl-tRNA(Sec) + Orthophosphate (R08219, EC 2.9.1.1). Catalysed by L-seryl-tRNA(Ser) seleniumtransferase: selA (Pla8534_31340).
- Glutaminyl-tRNA <=> L-Glutamine. ATP + L-Glutamine + tRNA(Gln) <=> AMP + Diphosphate + Glutaminyl-tRNA (R03652, EC 6.1.1.18). Catalysed by glutaminyl-tRNA synthetase: glnS (Pla8534_28450).
- Glutaminyl-tRNA <=> L-Glutamyl-tRNA(Gln). Glutaminyl-tRNA + L-Glutamate + Orthophosphate + ADP <=> L-Glutamyl-tRNA(Gln) + L-Glutamine + ATP + H2O (R03905, EC 6.3.5.7). Catalysed by aspartyl-tRNA(Asn)/glutamyl-tRNA(Gln) amidotransferase subunit A: gatA_2 (Pla8534_56730); aspartyl-tRNA(Asn)/glutamyl-tRNA(Gln) amidotransferase subunit B: gatB (Pla8534_56720); aspartyl-tRNA(Asn)/glutamyl-tRNA(Gln) amidotransferase subunit C: gatC (Pla8534_63100).
- 2',3'-Cyclic CMP <=> 3'-CMP. 2',3'-Cyclic CMP + H2O <=> 3'-CMP (R03929, EC 3.1.4.16). Catalysed by 2',3'-cyclic-nucleotide 2'-phosphodiesterase: Pla8534_24000.
- 3'-CMP <=> Cytidine. 3'-CMP + H2O <=> Cytidine + Orthophosphate (R02370, EC 3.1.3.6). Catalysed by 5'/3'-nucleotidase: surE_1, surE_2.
- 3-Hydroxyisovaleryl-CoA <=> 3-Methylcrotonyl-CoA. 3-Hydroxyisovaleryl-CoA <=> 3-Methylcrotonyl-CoA + H2O (R04137, EC 4.2.1.17). Catalysed by 3-hydroxyacyl-CoA dehydrogenase / enoyl-CoA hydratase / 3-hydroxybutyryl-CoA epimerase / enoyl-CoA isomerase: fadB.
- (2S,3S)-3-Hydroxy-2-methylbutanoyl-CoA <=> 2-Methylacetoacetyl-CoA. (2S,3S)-3-Hydroxy-2-methylbutanoyl-CoA + NAD+ <=> 2-Methylacetoacetyl-CoA + NADH + H+ (R04203, EC 1.1.1.35). Catalysed by 3-hydroxyacyl-CoA dehydrogenase / enoyl-CoA hydratase / 3-hydroxybutyryl-CoA epimerase / enoyl-CoA isomerase: fadB.
- (2S,3S)-3-Hydroxy-2-methylbutanoyl-CoA <=> 2-Methylbut-2-enoyl-CoA. (2S,3S)-3-Hydroxy-2-methylbutanoyl-CoA <=> 2-Methylbut-2-enoyl-CoA + H2O (R04204, EC 4.2.1.17). Catalysed by 3-hydroxyacyl-CoA dehydrogenase / enoyl-CoA hydratase / 3-hydroxybutyryl-CoA epimerase / enoyl-CoA isomerase: fadB.
- GM3 <=> Lactosylceramide. Lactosylceramide + N-Acetylneuraminate <=> GM3 + H2O (R03491, EC 3.2.1.18). Catalysed by sialidase-1: nedA_1, nedA_2, nedA_3.
- Phenylpropanoate <=> cis-3-(Carboxy-ethyl)-3,5-cyclo-hexadiene-1,2-diol. Phenylpropanoate + Oxygen + NADH + H+ <=> cis-3-(Carboxy-ethyl)-3,5-cyclo-hexadiene-1,2-diol + NAD+ (R06782, EC 1.14.12.19). Catalysed by 3-phenylpropionate/trans-cinnamate dioxygenase ferredoxin component: hcaC.
- 5-Hydroxyindoleacetaldehyde <=> 5-Hydroxyindoleacetate. 5-Hydroxyindoleacetaldehyde + NAD+ + H2O <=> 5-Hydroxyindoleacetate + H+ + NADH (R04903, EC 1.2.1.3). Catalysed by aldehyde dehydrogenase (NAD+): betB.
- Se-Methyl-L-selenocysteine <=> Methaneselenol. Se-Methyl-L-selenocysteine + H2O <=> Pyruvate + Ammonia + Methaneselenol (R09366, EC 4.4.1.1). Catalysed by cystathionine gamma-lyase: metC.
- L-Selenocysteine <=> L-Selenocystathionine. O-Phosphorylhomoserine + L-Selenocysteine <=> L-Selenocystathionine + Orthophosphate (R04944, EC 2.5.1.48). Catalysed by cystathionine gamma-synthase: mdeA_2.
- Selenohomocysteine <=> L-Selenomethionine. Selenohomocysteine + 5-Methyltetrahydropteroyltri-L-glutamate <=> L-Selenomethionine + Tetrahydropteroyltri-L-glutamate (R09365, EC 2.1.1.13). Catalysed by 5-methyltetrahydrofolate--homocysteine methyltransferase: metH.
- L-Selenomethionine <=> Methaneselenol. L-Selenomethionine + H2O <=> Methaneselenol + Ammonia + 2-Oxobutanoate (R04770, EC 4.4.1.1). Catalysed by cystathionine gamma-lyase: metC.
- L-Selenomethionine <=> Selenomethionyl-tRNA(Met). ATP + L-Selenomethionine + tRNA(Met) <=> AMP + Diphosphate + Selenomethionyl-tRNA(Met) (R04773, EC 6.1.1.10). Catalysed by methionyl-tRNA synthetase: metG (Pla8534_36660).
- L-Selenocysteine <=> L-Selenocystathionine. O-Succinyl-L-homoserine + L-Selenocysteine <=> L-Selenocystathionine + Succinate (R04946, EC 2.5.1.48). Catalysed by cystathionine gamma-synthase: mdeA_2.
- 2',3'-Cyclic GMP <=> Guanosine 3'-phosphate. 2',3'-Cyclic GMP + H2O <=> Guanosine 3'-phosphate (R05135, EC 3.1.4.16). Catalysed by 2',3'-cyclic-nucleotide 2'-phosphodiesterase: Pla8534_24000.
- Guanosine 3'-phosphate <=> Guanosine. Guanosine 3'-phosphate + H2O <=> Guanosine + Orthophosphate (R02148, EC 3.1.3.6). Catalysed by 5'/3'-nucleotidase: surE_1, surE_2.
- trans-3-Chloroacrylic acid <=> trans-3-Chloroallyl aldehyde. trans-3-Chloroallyl aldehyde + H2O <=> trans-3-Chloroacrylic acid + 2 H+ (R05237, EC 1.2.1.3). Catalysed by aldehyde dehydrogenase (NAD+): betB.
- cis-3-Chloroacrylic acid <=> cis-3-Chloroallyl aldehyde. cis-3-Chloroallyl aldehyde + H2O <=> cis-3-Chloroacrylic acid + 2 H+ (R05238, EC 1.2.1.3). Catalysed by aldehyde dehydrogenase (NAD+): betB.
- Chloroacetic acid <=> Chloroacetaldehyde. Chloroacetaldehyde + NAD+ + H2O <=> Chloroacetic acid + NADH + H+ (R05286, EC 1.2.1.3). Catalysed by aldehyde dehydrogenase (NAD+): betB.
- Biuret <=> Urea-1-carboxylate. Biuret + H2O <=> Urea-1-carboxylate + Ammonia (R05563, EC 3.5.1.84). Catalysed by biuret amidohydrolase: yecD (Pla8534_03570).
- L-Allothreonine <=> Glycine. L-Allothreonine <=> Glycine + Acetaldehyde (R06171, EC 4.1.2.48). Catalysed by threonine aldolase: ltaA.
- (R,R)-Tartaric acid <=> 2-Hydroxy-3-oxosuccinate. (R,R)-Tartaric acid + NAD+ <=> 2-Hydroxy-3-oxosuccinate + NADH + H+ (R06180, EC 1.1.1.93). Catalysed by tartrate dehydrogenase/decarboxylase / D-malate dehydrogenase: dmlA.
- (R)-Lipoate <=> Lipoyl-AMP. ATP + (R)-Lipoate <=> Diphosphate + Lipoyl-AMP (R07770, EC 6.3.1.20). Catalysed by lipoate---protein ligase: lplA.
- 1-Keto-D-chiro-inositol <=> 2,4,6/3,5-Pentahydroxycyclohexanone (R09952, EC 5.3.99.11). Catalysed by 2-keto-myo-inositol isomerase: iolI_1 (Pla8534_39900), iolI_2 (Pla8534_42280), iolI_3 (Pla8534_43160).
- 2-Aminoethylphosphonate <=> (2-Amino-1-hydroxyethyl)phosphonate. 2-Aminoethylphosphonate + 2-Oxoglutarate + Oxygen <=> (2-Amino-1-hydroxyethyl)phosphonate + Succinate + CO2 (R10724, EC 1.14.11.46). Catalysed by 2-aminoethylphosphonate dioxygenase: Pla8534_05960.
- (S)-2-Aminobutanoate <=> 2-Oxobutanoate. (S)-2-Aminobutanoate + 2-Oxoglutarate <=> 2-Oxobutanoate + L-Glutamate (R10991, EC 2.6.1.42). Catalysed by branched-chain amino acid aminotransferase: ilvE, dat.
- (S)-2-Aminobutanoate <=> 2-Oxobutanoate. L-Alanine + 2-Oxobutanoate <=> Pyruvate + (S)-2-Aminobutanoate (R10992, EC 2.6.1.44). Catalysed by alanine-glyoxylate transaminase / (R)-3-amino-2-methylpropionate-pyruvate transaminase: davT.
- gamma-L-Glutamyl-L-2-aminobutyrate <=> Ophthalmate. ATP + gamma-L-Glutamyl-L-2-aminobutyrate + Glycine <=> ADP + Orthophosphate + Ophthalmate (R10994, EC 6.3.2.3). Catalysed by glutathione synthase: gshB.
- (R)-Lipoate <=> Enzyme N6-(lipoyl)lysine. ATP + (R)-Lipoate + [Lipoyl-carrier protein]-L-lysine <=> Protein N6-(lipoyl)lysine + AMP + Diphosphate (R11143, EC 6.3.1.20). Catalysed by lipoate---protein ligase: lplA.
- H. pylori KDO2-lipid IVA <=> Stearoyl-KDO2-lipid IVA. Octadecanoyl-[acyl-carrier protein] + H. pylori KDO2-lipid IVA <=> Stearoyl-KDO2-lipid IVA + Acyl-carrier protein (R12193, EC 2.3.1.-). Catalysed by Kdo2-lipid IVA lauroyltransferase/acyltransferase: htrB.
- (R)-Lipoate <=> Lipoylprotein. ATP + (R)-Lipoate + Glycine cleavage system H <=> Lipoylprotein + AMP + Diphosphate (R12433, EC 6.3.1.20). Catalysed by lipoate---protein ligase: lplA.
- Dihydrolipoate <=> Dihydrolipoyl-AMP. ATP + Dihydrolipoate <=> Dihydrolipoyl-AMP + Diphosphate (R12434). Catalysed by lipoate---protein ligase: lplA.
- beta-L-Fucopyranose <=> L-Fucono-1,5-lactone. beta-L-Fucopyranose + NADP+ <=> L-Fucono-1,5-lactone + NADPH + H+ (R13105, EC 1.1.1.435). Catalysed by L-fucose dehydrogenase: fabG_10 (Pla8534_53430).
- Acyl-[acyl-carrier protein] + Malonyl-[acyl-carrier protein] <=> 3-Oxoacyl-[acyl-carrier protein] + CO2 + Acyl-carrier protein (R02768, EC 2.3.1.179). Catalysed by 3-oxoacyl-[acyl-carrier-protein] synthase II: fabF_1, fabF_2, fabF_3, fabF_4, fabF_5, fabF_6, fabF_7.

Other genes on the map:
- Pla8534_02560: Fatty acid desaturase [K00507; EC 1.14.19.1]
- Pla8534_41820: Fatty acid desaturase [K00507; EC 1.14.19.1]
- atpB_1 (Pla8534_64060): ATP synthase subunit a [K02108]
- atpB_2 (Pla8534_68400): ATP synthase subunit a [K02108]
- atpF_1 (Pla8534_64080): ATP synthase subunit b [K02109]
- atpF_2 (Pla8534_68380): ATP synthase subunit b [K02109]
- atpE_1 (Pla8534_64070): ATP synthase subunit c [K02110]
- atpE_2 (Pla8534_68390): ATP synthase subunit c [K02110]
- atpA_1 (Pla8534_64100): ATP synthase subunit alpha [K02111; EC 7.1.2.2, 7.2.2.1]
- atpA_2 (Pla8534_68370): ATP synthase subunit alpha [K02111; EC 7.1.2.2, 7.2.2.1]
- atpD_1 (Pla8534_64130): ATP synthase subunit beta [K02112; EC 7.1.2.2, 7.2.2.1]
- atpD_2 (Pla8534_68440): ATP synthase subunit beta [K02112; EC 7.1.2.2, 7.2.2.1]
- atpH (Pla8534_64090): ATP synthase subunit delta, sodium ion specific [K02113]
- atpC (Pla8534_64140): ATP synthase epsilon chain, sodium ion specific [K02114]
- Pla8534_68430: F0F1 ATP synthase subunit epsilon [K02114]
- atpG_1 (Pla8534_64120): ATP synthase gamma chain [K02115]
- atpG_2 (Pla8534_68360): ATP synthase gamma chain, sodium ion specific [K02115]
- coxN (Pla8534_48360): Alternative cytochrome c oxidase subunit 1 [K02274; EC 7.1.1.9]
- ctaDII (Pla8534_59600): Cytochrome c oxidase subunit 1-beta [K02274; EC 7.1.1.9]
- ctaC_1 (Pla8534_48350): Cytochrome c oxidase subunit 2 precursor [K02275; EC 7.1.1.9]
- ctaC_2 (Pla8534_59590): Cytochrome c oxidase subunit 2 precursor [K02275; EC 7.1.1.9]
- ctaE_1 (Pla8534_48390): Cytochrome c oxidase subunit 3 [K02276; EC 7.1.1.9]
- ctaE_2 (Pla8534_59610): Cytochrome c oxidase subunit 3 [K02276; EC 7.1.1.9]
- Pla8534_48400: hypothetical protein [K02277; EC 7.1.1.9]
- Pla8534_59620: hypothetical protein [K02277; EC 7.1.1.9]
- fucU (Pla8534_66210): L-fucose mutarotase [K02431; EC 5.1.3.29]
- nagB (Pla8534_56890): Glucosamine-6-phosphate deaminase 1 [K02564; EC 3.5.99.6]
- rfaC (Pla8534_35790): Lipopolysaccharide heptosyltransferase 1 [K02841; EC 2.4.99.23]
- Pla8534_59790: NADH dehydrogenase-like protein [K03885; EC 1.6.5.9]
- petC1 (Pla8534_51230): Cytochrome b6-f complex iron-sulfur subunit 1 [K03886; EC 7.1.1.8]
- Pla8534_52870: D-alanyl-D-alanine carboxypeptidase precursor [K07258; EC 3.4.16.4]
- Pla8534_27560: Acyl-coenzyme A:6-aminopenicillanic acid acyl-transferase [K19200]
- Pla8534_35320: Acyl-coenzyme A:6-aminopenicillanic acid acyl-transferase [K19200]
- yjjN_1 (Pla8534_25860): Putative L-galactonate oxidoreductase [K22969; EC 1.1.1.47]
- yjmD (Pla8534_53120): putative zinc-type alcohol dehydrogenase-like protein YjmD [K22969; EC 1.1.1.47]
- Pla8534_46080: hypothetical protein [K28013; EC 4.3.1.12]

Modules complete in this genome:
- Lysine biosynthesis, DAP aminotransferase pathway, aspartate => lysine (M00527)
- Valine/isoleucine biosynthesis, pyruvate => valine / 2-oxobutanoate => isoleucine (M00019)
- Cysteine biosynthesis, serine => cysteine (M00021)
- Shikimate pathway, phosphoenolpyruvate + erythrose-4P => chorismate (M00022)
- Tryptophan biosynthesis, chorismate => tryptophan (M00023)
- GABA (gamma-Aminobutyrate) shunt (M00027)
- Histidine biosynthesis, PRPP => histidine (M00026)
- Ornithine biosynthesis, glutamate => ornithine (M00028)
- De novo purine biosynthesis, PRPP + glutamine => IMP (M00048)
- Adenine ribonucleotide biosynthesis, IMP => ADP,ATP (M00049)
- Guanine ribonucleotide biosynthesis, IMP => GDP,GTP (M00050)
- Pyrimidine ribonucleotide biosynthesis, UMP => UDP/UTP,CDP/CTP (M00052)
- Ectoine biosynthesis, aspartate => ectoine (M00033)
- beta-Oxidation, acyl-CoA synthesis (M00086)
- CMP-KDO biosynthesis, ribulose-5P => CMP-KDO (M00063)
- NADH:quinone oxidoreductase, prokaryotes (M00144)
- Citrate cycle, first carbon oxidation, oxaloacetate => 2-oxoglutarate (M00010)
- Citrate cycle, second carbon oxidation, 2-oxoglutarate => oxaloacetate (M00011)
- Glycolysis, core module involving three-carbon compounds (M00002)
- Gluconeogenesis, oxaloacetate => fructose-6P (M00003)
- Pentose phosphate pathway (Pentose phosphate cycle) (M00004)
- PRPP biosynthesis, ribose-5P => PRPP (M00005)
- Pentose phosphate pathway, oxidative phase, glucose-6P => ribulose-5P (M00006)
- Glycolysis (Embden-Meyerhof pathway), glucose => pyruvate (M00001)
- NAD biosynthesis, aspartate => quinolinate => NAD (M00115)
- Pentose phosphate pathway, non-oxidative phase, fructose-6P => ribose-5P (M00007)
- Citrate cycle (TCA cycle, Krebs cycle) (M00009)
- Proline biosynthesis, glutamate => proline (M00015)
- Coenzyme A biosynthesis, pantothenate => CoA (M00120)
- Biotin biosynthesis, pimeloyl-ACP/CoA => biotin (M00123)
- Assimilatory sulfate reduction, sulfate => H2S (M00176)
- Cytochrome c oxidase, prokaryotes (M00155)
- UDP-Glc biosynthesis, Glc => UDP-Glc (M00549)
- Glycine cleavage system (M00621)
- Isoleucine biosynthesis, threonine => 2-oxobutanoate => isoleucine (M00570)
- F-type ATPase, prokaryotes and chloroplasts (M00157)
- Phosphate acetyltransferase-acetate kinase pathway, acetyl-CoA => acetate (M00579)
- Leucine biosynthesis, 2-oxoisovalerate => 2-oxoisocaproate (M00432)
- Fatty acid biosynthesis, initiation (M00082)
- Fatty acid biosynthesis, elongation (M00083)
- CAM (Crassulacean acid metabolism), dark (M00168)
- Pyruvate oxidation, pyruvate => acetyl-CoA (M00307)
- Arginine biosynthesis, ornithine => arginine (M00844)
- dTDP-L-Rha biosynthesis, Glc-1P => dTDP-L-Rha (M00793)
- Glycogen biosynthesis, glucose-1P => glycogen/starch (M00854)
- Molybdenum cofactor biosynthesis, GTP => molybdenum cofactor (M00880)
- Proline degradation, proline => glutamate (M00970)
- Heme biosynthesis, bacteria, glutamyl-tRNA => coproporphyrin III => heme (M00926)
- Menaquinone biosynthesis, futalosine pathway (M00930)
- GDP-L-Fuc biosynthesis, GDP-Man => GDP-L-Fuc (M01016)
- PreQ1 biosynthesis, GTP => 7-Aminomethyl-7-deazaguanine (M00988)
- UDP-GlcA/GalA biosynthesis, UDP-Glc => UDP-GlcA => UDP-GalA (M00999)
- Ornithine-ammonia cycle (M00978)
- Methylcitrate cycle (M00982)
- GDP-Man biosynthesis, Fru-6P => GDP-Man (M01000)

Related pathways:
- Glycolysis / Gluconeogenesis; Citrate cycle (TCA cycle); Pentose phosphate pathway; Pentose and glucuronate interconversions; Fructose and mannose metabolism; Galactose metabolism; Ascorbate and aldarate metabolism; Fatty acid biosynthesis; Fatty acid degradation; Ubiquinone and other terpenoid-quinone biosynthesis; Oxidative phosphorylation; Arginine biosynthesis; Purine metabolism; Pyrimidine metabolism; Alanine, aspartate and glutamate metabolism; Glycine, serine and threonine metabolism; Monobactam biosynthesis; Cysteine and methionine metabolism; Valine, leucine and isoleucine degradation; Valine, leucine and isoleucine biosynthesis; Lysine biosynthesis; Lysine degradation; Penicillin and cephalosporin biosynthesis; Arginine and proline metabolism; Carbapenem biosynthesis; Histidine metabolism; Tyrosine metabolism; Phenylalanine metabolism; Benzoate degradation; Tryptophan metabolism; Phenylalanine, tyrosine and tryptophan biosynthesis; Novobiocin biosynthesis; beta-Alanine metabolism; Taurine and hypotaurine metabolism; Phosphonate and phosphinate metabolism; Selenocompound metabolism; Cyanoamino acid metabolism; D-Amino acid metabolism; Glutathione metabolism; Starch and sucrose metabolism; Other glycan degradation; Amino sugar and nucleotide sugar metabolism; Streptomycin biosynthesis; Polyketide sugar unit biosynthesis; Acarbose and validamycin biosynthesis; Lipopolysaccharide biosynthesis; O-Antigen nucleotide sugar biosynthesis; O-Antigen repeat unit biosynthesis; Exopolysaccharide biosynthesis; Peptidoglycan biosynthesis; Teichoic acid biosynthesis; Glycerolipid metabolism; Inositol phosphate metabolism; Glycerophospholipid metabolism; alpha-Linolenic acid metabolism; Sphingolipid metabolism; Pyruvate metabolism; Chloroalkane and chloroalkene degradation; Aminobenzoate degradation; Glyoxylate and dicarboxylate metabolism; Nitrotoluene degradation; Propanoate metabolism; Styrene degradation; Butanoate metabolism; C5-Branched dibasic acid metabolism; One carbon pool by folate; Methane metabolism; Carbon fixation by Calvin cycle; Other carbon fixation pathways; Thiamine metabolism; Riboflavin metabolism; Vitamin B6 metabolism; Nicotinate and nicotinamide metabolism; Pantothenate and CoA biosynthesis; Biotin metabolism; Lipoic acid metabolism; Folate biosynthesis; Porphyrin metabolism; Terpenoid backbone biosynthesis; Carotenoid biosynthesis; Pinene, camphor and geraniol degradation; Sesquiterpenoid and triterpenoid biosynthesis; Nitrogen metabolism; Sulfur metabolism; Caprolactam degradation; Biosynthesis of various plant secondary metabolites; Biosynthesis of unsaturated fatty acids
